One subsystem of TBepi4208_SEED_model (celawson87/reverseEcology), a genome-scale metabolic model of an organism or community that the file does not name: 13 reactions and 15 genes.
The model file names no subsystems; reactions are grouped by the subsystem or pathway that their identifiers have in BiGG, VMH, KEGG or MetaCyc, so a group may be only a fragment of its pathway.

1. L-Homoserine:NADP+ oxidoreductase, EC 1.1.1.3
   NADP + L-Homoserine ⇌ H+ + L-Aspartate4-semialdehyde + NADPH  (cytosol_0)
   Genes: TBepi4208_CDS_304

2. L-Homoserine:NAD+ oxidoreductase, EC 1.1.1.3
   NAD + L-Homoserine ⇌ H+ + L-Aspartate4-semialdehyde + NADH  (cytosol_0)
   Genes: TBepi4208_CDS_304

3. 3-Phospho-D-glycerate:NAD+ 2-oxidoreductase, EC 1.1.1.95
   NAD + 3-Phosphoglycerate ⇌ H+ + NADH + 3-Phosphonooxypyruvate  (cytosol_0)
   Genes: TBepi4208_CDS_823 or TBepi4208_CDS_332

4. ATP:L-homoserine O-phosphotransferase, EC 2.7.1.39
   ATP + L-Homoserine ⇌ O-Phospho-L-homoserine + ADP  (cytosol_0)
   Genes: TBepi4208_CDS_302

5. O-Phospho-L-homoserine phospho-lyase (adding water), EC 4.2.99.2
   H2O + O-Phospho-L-homoserine → L-Threonine + H+ + Phosphate  (cytosol_0)
   Genes: TBepi4208_CDS_303

6. L-Threonine acetaldehyde-lyase, EC 4.1.2.5
   L-Threonine ⇌ Acetaldehyde + Glycine  (cytosol_0)
   Genes: TBepi4208_CDS_123

7. glycine:lipoylprotein oxidoreductase (decarboxylating and, EC 1.4.4.2
   H+ + Lipoylprotein + Glycine → CO2 + S-Aminomethyldihydrolipoylprotein  (cytosol_0)
   Genes: TBepi4208_CDS_921

8. S-aminomethyldihydrolipoylprotein:(6S)-tetrahydrofolate, EC 2.1.2.10
   Tetrahydrofolate + S-Aminomethyldihydrolipoylprotein → NH3 + 5-10-Methylenetetrahydrofolate + Dihydrolipolprotein  (cytosol_0)
   Genes: TBepi4208_CDS_916 and TBepi4208_CDS_543

9. dihydrolipoylprotein:NAD+ oxidoreductase, EC 1.8.1.4
   NAD + Dihydrolipolprotein ⇌ H+ + NADH + Lipoylprotein  (cytosol_0)
   Genes: (TBepi4208_CDS_916 and unknown genes or (TBepi4208_CDS_916 and TBepi4208_CDS_921)

10. ATP:L-aspartate 4-phosphotransferase, EC 2.7.2.4
   H+ + ATP + L-Aspartate ⇌ 4-Phospho-L-aspartate + ADP  (cytosol_0)
   Genes: TBepi4208_CDS_525

11. L-Aspartate-4-semialdehyde:NADP+ oxidoreductase (phosphorylating), EC 1.2.1.11
   4-Phospho-L-aspartate + NADPH → NADP + L-Aspartate4-semialdehyde + Phosphate  (cytosol_0)
   Genes: TBepi4208_CDS_526

12. L-O-Phosphoserine phosphohydrolase, EC 3.1.3.3
   phosphoserine + H2O → H+ + Phosphate + L-Serine  (cytosol_0)
   Genes: TBepi4208_CDS_602 or TBepi4208_CDS_65

13. L-Serine hydro-lyase (adding indoleglycerol-phosphate), EC 4.2.1.20
   Indoleglycerol phosphate + L-Serine → L-Tryptophan + Glyceraldehyde3-phosphate + H2O  (cytosol_0)
   Genes: TBepi4208_CDS_130 and TBepi4208_CDS_516

Subsystem: Glycine, serine and threonine metabolism